One carbon pool by folate in Actinoplanes missouriensis 431
Subsystem of KBase model GCF_000284295.1, a genome-scale metabolic model of Actinoplanes missouriensis 431. It holds 7 reactions and 14 genes.
The model file names no subsystems; reactions are grouped by the subsystem or pathway that their identifiers have in BiGG, VMH, KEGG or MetaCyc, so a group may be only a fragment of its pathway.

- NADP + 5-Methyltetrahydrofolate ⇌ NADPH + H+ + 5-10-Methylenetetrahydrofolate in the cytosol. 5-methyltetrahydrofolate:NADP+ oxidoreductase (EC 1.5.1.20), encoded by AMIS_RS07445 and AMIS_RS06015.
- NADP + 5-10-Methylenetetrahydrofolate ⇌ NADPH + 5-10-Methenyltetrahydrofolate in the cytosol. 5,10-methylenetetrahydrofolate:NADP+ oxidoreductase (EC 1.5.1.5), encoded by AMIS_RS33725.
- H2O + 5-10-Methenyltetrahydrofolate ⇌ H+ + 10-Formyltetrahydrofolate in the cytosol. 5,10-Methenyltetrahydrofolate 5-hydrolase(decyclizing) (EC 3.5.4.9), encoded by AMIS_RS33725.
- NAD + 5-Methyltetrahydrofolate ⇌ NADH + H+ + 5-10-Methylenetetrahydrofolate in the cytosol. 5-methyltetrahydrofolate:NAD+ oxidoreductase (EC 1.5.1.20), encoded by AMIS_RS07445 and AMIS_RS06015.
- ATP + 5-Formyltetrahydrofolate → ADP + Phosphate + 5-10-Methenyltetrahydrofolate in the cytosol. 5-Formyltetrahydrofolate cyclo-ligase (ADP-forming) (EC 6.3.3.2), encoded by AMIS_RS37175.
- NADP + Tetrahydrofolate ⇌ NADPH + H+ + Dihydrofolate in the cytosol. 5,6,7,8-Tetrahydrofolate:NADP+ oxidoreductase (EC 1.5.1.3), encoded by AMIS_RS00925 and AMIS_RS33625 and AMIS_RS15560 and AMIS_RS22850 and AMIS_RS13545 and AMIS_RS14150 and AMIS_RS00930 and AMIS_RS15535 and AMIS_RS21895 and AMIS_RS28745.
- NADP + Dihydrofolate ⇌ NADPH + H+ + Folate in the cytosol. Dihydrofolate:NADP+ oxidoreductase (EC 1.5.1.3), encoded by AMIS_RS00925 and AMIS_RS33625 and AMIS_RS15560 and AMIS_RS22850 and AMIS_RS13545 and AMIS_RS14150 and AMIS_RS00930 and AMIS_RS15535 and AMIS_RS21895 and AMIS_RS28745.